Pathway: Pentose phosphate pathway - Burkholderia mallei 6
KEGG pathway bmae00030
Organism: Burkholderia mallei 6 (Prokaryotes > Bacteria > Betaproteobacteria > Burkholderia)
Genes are placed on KEGG's reference pathway by orthology. The organism may not use every step.
Class: Metabolism > Carbohydrate metabolism

Pentose phosphate pathway (Pentose phosphate cycle) (module M00004, complete in this genome):
1. beta-D-Glucose 6-phosphate => D-Glucono-1,5-lactone 6-phosphate. beta-D-Glucose 6-phosphate + NADP+ <=> D-Glucono-1,5-lactone 6-phosphate + NADPH + H+ (R02736, EC 1.1.1.363, 1.1.1.49). Catalysed by glucose-6-phosphate 1-dehydrogenase: zwf (DM78_943). Alternatively: beta-D-Glucose 6-phosphate + NAD+ <=> D-Glucono-1,5-lactone 6-phosphate + NADH + H+ (R10907, EC 1.1.1.363). Catalysed by glucose-6-phosphate 1-dehydrogenase: zwf.
2. D-Glucono-1,5-lactone 6-phosphate => 6-Phospho-D-gluconate. D-Glucono-1,5-lactone 6-phosphate + H2O <=> 6-Phospho-D-gluconate (R02035, EC 3.1.1.31). Catalysed by 6-phosphogluconolactonase: DM78_942; 6-phosphogluconolactonase: DM78_2463.
3. 6-Phospho-D-gluconate => D-Ribulose 5-phosphate. 6-Phospho-D-gluconate + NADP+ <=> D-Ribulose 5-phosphate + CO2 + NADPH + H+ (R01528, EC 1.1.1.44). Catalysed by 6-phosphogluconate dehydrogenase: gnd (DM78_4263). Alternatively: 6-Phospho-D-gluconate + NAD+ <=> D-Ribulose 5-phosphate + CO2 + NADH + H+ (R10221, EC 1.1.1.343). Catalysed by 6-phosphogluconate dehydrogenase: gnd.
4. D-Ribulose 5-phosphate <=> D-Xylulose 5-phosphate (R01529, EC 5.1.3.1). Catalysed by ribulose-phosphate 3-epimerase: rpe (DM78_3592).
5. From the product of step 3: D-Ribulose 5-phosphate <=> D-Ribose 5-phosphate. D-Ribose 5-phosphate <=> D-Ribulose 5-phosphate (R01056, EC 5.3.1.6). Catalysed by ribose 5-phosphate isomerase A: rpiA (DM78_1338); ribose 5-phosphate isomerase B: rpiB (DM78_4878).
6. D-Ribose 5-phosphate + D-Xylulose 5-phosphate <=> Sedoheptulose 7-phosphate + D-Glyceraldehyde 3-phosphate. Sedoheptulose 7-phosphate + D-Glyceraldehyde 3-phosphate <=> D-Ribose 5-phosphate + D-Xylulose 5-phosphate (R01641, EC 2.2.1.1). Catalysed by transketolase: DM78_1935, DM78_1936, tkt (DM78_643).
7. Sedoheptulose 7-phosphate + D-Glyceraldehyde 3-phosphate <=> D-Erythrose 4-phosphate + D-Fructose 6-phosphate (R08575, EC 2.2.1.2). Catalysed by transaldolase: tal (DM78_2477).
8. D-Erythrose 4-phosphate + D-Xylulose 5-phosphate <=> D-Fructose 6-phosphate + D-Glyceraldehyde 3-phosphate. D-Fructose 6-phosphate + D-Glyceraldehyde 3-phosphate <=> D-Erythrose 4-phosphate + D-Xylulose 5-phosphate (R01067, EC 2.2.1.1). Catalysed by transketolase: DM78_1935, DM78_1936, tkt.
9. D-Fructose 6-phosphate <=> alpha-D-Glucose 6-phosphate. alpha-D-Glucose 6-phosphate <=> D-Fructose 6-phosphate (R13199, EC 5.3.1.9). Catalysed by glucose-6-phosphate isomerase: DM78_1774.
10. alpha-D-Glucose 6-phosphate <=> beta-D-Glucose 6-phosphate (R02739, EC 5.3.1.9). Catalysed by glucose-6-phosphate isomerase: DM78_1774.

Entner-Doudoroff pathway, glucose-6P => glyceraldehyde-3P + pyruvate (module M00008, complete in this genome):
1. beta-D-Glucose 6-phosphate => D-Glucono-1,5-lactone 6-phosphate. Reaction R02736 (zwf), as in step 1 of module M00004.
2. D-Glucono-1,5-lactone 6-phosphate => 6-Phospho-D-gluconate. Reaction R02035 (DM78_942, DM78_2463), as in step 2 of module M00004.
3. 6-Phospho-D-gluconate => 2-Dehydro-3-deoxy-6-phospho-D-gluconate. 6-Phospho-D-gluconate <=> 2-Dehydro-3-deoxy-6-phospho-D-gluconate + H2O (R02036, EC 4.2.1.12). Catalysed by phosphogluconate dehydratase: edd (DM78_621).
4. 2-Dehydro-3-deoxy-6-phospho-D-gluconate <=> D-Glyceraldehyde 3-phosphate + Pyruvate (R05605, EC 4.1.2.14). Catalysed by 2-dehydro-3-deoxyphosphogluconate aldolase / (4S)-4-hydroxy-2-oxoglutarate aldolase: eda (DM78_620).

Further reactions:
D-Fructose 1,6-bisphosphate <=> D-Glyceraldehyde 3-phosphate. D-Fructose 1,6-bisphosphate <=> Glycerone phosphate + D-Glyceraldehyde 3-phosphate (R01068, EC 4.1.2.13). Catalysed by fructose-bisphosphate aldolase, class II: fba (DM78_300).
D-Ribose 5-phosphate <=> 5-Phospho-alpha-D-ribose 1-diphosphate. ATP + D-Ribose 5-phosphate <=> AMP + 5-Phospho-alpha-D-ribose 1-diphosphate (R01049, EC 2.7.6.1). Catalysed by ribose-phosphate pyrophosphokinase: prs (DM78_755).
2-Dehydro-3-deoxy-D-gluconate => 2-Dehydro-3-deoxy-6-phospho-D-gluconate. ATP + 2-Dehydro-3-deoxy-D-gluconate <=> ADP + 2-Dehydro-3-deoxy-6-phospho-D-gluconate (R01541, EC 2.7.1.45). Catalysed by 2-dehydro-3-deoxygluconokinase: DM78_1513, DM78_1649.
D-Fructose 1,6-bisphosphate => D-Fructose 6-phosphate. D-Fructose 1,6-bisphosphate + H2O <=> D-Fructose 6-phosphate + Orthophosphate (R00762, EC 3.1.3.11). Catalysed by fructose-1,6-bisphosphatase I: DM78_1002.
alpha-D-Glucose 6-phosphate <=> beta-D-Fructose 6-phosphate (R02740, EC 5.3.1.9). Catalysed by glucose-6-phosphate isomerase: DM78_1774.
D-Gluconic acid => 6-Phospho-D-gluconate. ATP + D-Gluconic acid <=> ADP + 6-Phospho-D-gluconate (R01737, EC 2.7.1.12). Catalysed by gluconokinase: DM78_618.
D-Gluconic acid <=> 2-Keto-D-gluconic acid. D-Gluconic acid + NADP+ <=> 2-Keto-D-gluconic acid + NADPH + H+ (R01739, EC 1.1.1.215). Catalysed by glyoxylate/hydroxypyruvate/2-ketogluconate reductase: DM78_1109.
D-Glucose => D-Glucono-1,5-lactone. D-Glucose + Quinone <=> D-Glucono-1,5-lactone + Hydroquinone (R00305, EC 1.1.5.9). Catalysed by glucose dehydrogenase: DM78_3899.
D-Glucono-1,5-lactone => D-Gluconic acid. D-Glucono-1,5-lactone + H2O <=> D-Gluconic acid (R01519, EC 3.1.1.17). Catalysed by gluconolactonase: DM78_4535.
alpha-D-Ribose 1-phosphate <=> D-Ribose 5-phosphate (R01057, EC 5.4.2.2). Catalysed by phosphomannomutase / phosphoglucomutase: DM78_888.
Deoxyribose <=> 2-Deoxy-D-ribose 5-phosphate. 2-Deoxy-D-ribose 5-phosphate + ADP <=> Deoxyribose + ATP (R02750, EC 2.7.1.229). Catalysed by deoxyribokinase: rbsK (DM78_3276).
D-Ribose 1,5-bisphosphate => 5-Phospho-alpha-D-ribose 1-diphosphate. D-Ribose 1,5-bisphosphate + ATP <=> 5-Phospho-alpha-D-ribose 1-diphosphate + ADP (R06836, EC 2.7.4.23). Catalysed by ribose 1,5-bisphosphokinase: phnN (DM78_576).

Modules complete in this genome:
Pentose phosphate pathway (Pentose phosphate cycle) (M00004)
PRPP biosynthesis, ribose-5P => PRPP (M00005)
Pentose phosphate pathway, oxidative phase, glucose-6P => ribulose-5P (M00006)
Pentose phosphate pathway, non-oxidative phase, fructose-6P => ribose-5P (M00007)
Entner-Doudoroff pathway, glucose-6P => glyceraldehyde-3P + pyruvate (M00008)
